One subsystem of 1501391.3 (emmamglass/ProbioticsAndWomensHealth), a genome-scale metabolic model of Alistipes inops: 7 reactions and 3 genes.
The model file names no subsystems; reactions are grouped by the subsystem or pathway that their identifiers have in BiGG, VMH, KEGG or MetaCyc, so a group may be only a fragment of its pathway.
Identifiers like aok:A3BBH6_29180 are KEGG genes, often of other species, which seem to stand in for this genome's matching genes.

- 5-Hydroxyferuloyl-CoA + S-Adenosyl-L-methionine ⇌ Sinapoyl-CoA + S-Adenosyl-homocysteine + H+ in the cytosol. S-Adenosyl-L-Methionine:Caffeoyl-Coa 3-O-Methyltransferase (EC 2.1.1.104), encoded by aok:A3BBH6_29180.
- 4-Coumaroyl-CoA + Shikimate → 4-Coumaroylshikimate + CoA in the cytosol. 2.3.1.133-RXN, encoded by sals:SLNWT_0670.
- Quinate + Caffeoyl-CoA ⇌ Chlorogenate + CoA in the cytosol. Caffeoyl-Coa:Quinate O-(3,4-Dihydroxycinnamoyl)Transferase (EC 2.3.1.133, 2.3.1.99, 3.1.2.-), encoded by sals:SLNWT_0670.
- 4-Coumaroyl-CoA + Quinate ⇌ p-Coumaroyl quinic acid + CoA in the cytosol. RXN-2601 (EC 2.3.1.133), encoded by sals:SLNWT_0670.
- Caffeoyl-CoA + Shikimate → 5-O-Caffeoylshikimic acid + CoA in the cytosol. 5-O-caffeoylshikimic acid:shikimate hydroxycinnamoyltransferase (EC 2.3.1.133, 3.1.2.-), encoded by sals:SLNWT_0670.
- 4-Coumarate + H+ → 4-Vinylphenol + CO2 in the cytosol. phenylacrylic acid decarboxylase (EC 4.1.1.-), encoded by afd:Alfi_1664.
- Caffeate + H+ → 3,4-Dihydroxystyrene + CO2 in the cytosol. rxn02415 (EC 4.1.1.-), encoded by afd:Alfi_1664.

Subsystem: Phenylpropanoid biosynthesis